Pathway: Metabolic pathways - Klebsiella oxytoca CAV1374 (part 9 of 11)
KEGG pathway koc01100
Organism: Klebsiella oxytoca CAV1374 (Prokaryotes > Bacteria > Enterobacteria > Klebsiella)
Derived from the reference map by orthology, which does not show that the pathway is active here.

[Further reactions]
2-Polyprenyl-6-methoxyphenol <=> 2-Polyprenyl-6-methoxy-1,4-benzoquinone. 2-Polyprenyl-6-methoxyphenol + Oxygen <=> 2-Polyprenyl-6-methoxy-1,4-benzoquinone + H2O (R08773, EC 1.14.13.-). Catalysed by 2-octaprenyl-6-methoxyphenol hydroxylase: AB185_11625.
2-Polyprenyl-6-methoxy-1,4-benzoquinone <=> 2-Polyprenyl-3-methyl-6-methoxy-1,4-benzoquinone. 2-Polyprenyl-6-methoxy-1,4-benzoquinone + S-Adenosyl-L-methionine <=> 2-Polyprenyl-3-methyl-6-methoxy-1,4-benzoquinone + S-Adenosyl-L-homocysteine (R08774). Catalysed by demethylmenaquinone methyltransferase / 2-methoxy-6-polyprenyl-1,4-benzoquinol methylase: ubiE.
2-Polyprenyl-3-methyl-6-methoxy-1,4-benzoquinone <=> 2-Polyprenyl-3-methyl-5-hydroxy-6-methoxy-1,4-benzoquinone. 2-Polyprenyl-3-methyl-6-methoxy-1,4-benzoquinone + Reduced acceptor + Oxygen <=> 2-Polyprenyl-3-methyl-5-hydroxy-6-methoxy-1,4-benzoquinone + Acceptor + H2O (R08775, EC 1.14.13.-). Catalysed by 3-demethoxyubiquinol 3-hydroxylase: ubiF.
Links Ubiquinol and Ubiquinone. 2 Ubiquinol + Oxygen + 4 H+ <=> 2 Ubiquinone + 2 H2O + 4 H+ (R11325, EC 7.1.1.7). Catalysed by cytochrome bd ubiquinol oxidase subunit I: AB185_19665, AB185_21910, AB185_27475; cytochrome bd ubiquinol oxidase subunit II: AB185_19660, AB185_21905, AB185_27470.
Links Ubiquinol and Ubiquinone. 2 Ubiquinol + Oxygen + 8 H+ <=> 2 Ubiquinone + 2 H2O + 8 H+ (R11335, EC 7.1.1.3). Catalysed by cytochrome o ubiquinol oxidase subunit II: AB185_29545; cytochrome o ubiquinol oxidase subunit I: AB185_29550.
L-Homocysteine <=> L-Methionine. S-Methyl-L-methionine + L-Homocysteine <=> 2 L-Methionine (R11063, EC 2.1.1.10). Catalysed by homocysteine S-methyltransferase: AB185_30025.
meso-2,6-Diaminoheptanedioate <=> UDP-N-acetylmuramoyl-L-alanyl-gamma-D-glutamyl-meso-2,6-diaminopimelate. ATP + UDP-N-acetylmuramoyl-L-alanyl-D-glutamate + meso-2,6-Diaminoheptanedioate <=> ADP + Orthophosphate + UDP-N-acetylmuramoyl-L-alanyl-gamma-D-glutamyl-meso-2,6-diaminopimelate (R02788, EC 6.3.2.13). Catalysed by UDP-N-acetylmuramoyl-L-alanyl-D-glutamate--2,6-diaminopimelate ligase: murE (AB185_31540).
UDP-N-acetylmuramoyl-L-alanyl-gamma-D-glutamyl-meso-2,6-diaminopimelate <=> UDP-N-acetylmuramoyl-L-alanyl-D-glutamyl-6-carboxy-L-lysyl-D-alanyl-D-alanine. ATP + UDP-N-acetylmuramoyl-L-alanyl-gamma-D-glutamyl-meso-2,6-diaminopimelate + D-Alanyl-D-alanine <=> ADP + Orthophosphate + UDP-N-acetylmuramoyl-L-alanyl-D-glutamyl-6-carboxy-L-lysyl-D-alanyl-D-alanine (R04617, EC 6.3.2.10). Catalysed by UDP-N-acetylmuramoyl-tripeptide--D-alanyl-D-alanine ligase: murF (AB185_31535).
UDP-N-acetylmuramoyl-L-alanyl-D-glutamyl-6-carboxy-L-lysyl-D-alanyl-D-alanine <=> Undecaprenyl-diphospho-N-acetylmuramoyl-L-alanyl-D-glutamyl-meso-2,6-diaminopimeloyl-D-alanyl-D-alanine. UDP-N-acetylmuramoyl-L-alanyl-D-glutamyl-6-carboxy-L-lysyl-D-alanyl-D-alanine + di-trans,poly-cis-Undecaprenyl phosphate <=> UMP + Undecaprenyl-diphospho-N-acetylmuramoyl-L-alanyl-D-glutamyl-meso-2,6-diaminopimeloyl-D-alanyl-D-alanine (R05630, EC 2.7.8.13). Catalysed by phospho-N-acetylmuramoyl-pentapeptide-transferase: mraY (AB185_31530).
Undecaprenyl-diphospho-N-acetylmuramoyl-L-alanyl-D-glutamyl-meso-2,6-diaminopimeloyl-D-alanyl-D-alanine <=> Undecaprenyl-diphospho-N-acetylmuramoyl-(N-acetylglucosamine)-L-alanyl-D-glutamyl-meso-2,6-diaminopimeloyl-D-alanyl-D-alanine. Undecaprenyl-diphospho-N-acetylmuramoyl-L-alanyl-D-glutamyl-meso-2,6-diaminopimeloyl-D-alanyl-D-alanine + UDP-N-acetyl-alpha-D-glucosamine <=> Undecaprenyl-diphospho-N-acetylmuramoyl-(N-acetylglucosamine)-L-alanyl-D-glutamyl-meso-2,6-diaminopimeloyl-D-alanyl-D-alanine + UDP (R05032, EC 2.4.1.227). Catalysed by UDP-N-acetylglucosamine--N-acetylmuramyl-(pentapeptide) pyrophosphoryl-undecaprenol N-acetylglucosamine transferase: murG (AB185_31515).
UDP-glucose <=> D-Glucose 1-phosphate. UDP-glucose + H2O <=> UMP + D-Glucose 1-phosphate (R00287, EC 3.6.1.9). Catalysed by nucleoside triphosphate diphosphatase: mazG.
Sucrose <=> D-Glucose + D-Fructose. Sucrose + H2O <=> D-Fructose + D-Glucose (R00801, EC 3.2.1.20, 3.2.1.26). Catalysed by alpha-glucosidase: AB185_19625, AB185_26930, AB185_29800; beta-fructofuranosidase: AB185_06650, AB185_12190, AB185_28500, AB185_28735, AB185_30365.
alpha,alpha-Trehalose <=> D-Glucose. alpha,alpha-Trehalose + H2O <=> 2 D-Glucose (R00010, EC 3.2.1.28). Catalysed by alpha,alpha-trehalase: treF (AB185_08560), treA (AB185_18375).
UDP-glucose <=> alpha,alpha'-Trehalose 6-phosphate. UDP-glucose + alpha-D-Glucose 6-phosphate <=> UDP + alpha,alpha'-Trehalose 6-phosphate (R02737, EC 2.4.1.15). Catalysed by trehalose 6-phosphate synthase: AB185_17860.
alpha,alpha'-Trehalose 6-phosphate <=> D-Glucose. H2O + alpha,alpha'-Trehalose 6-phosphate <=> D-Glucose + D-Glucose 6-phosphate (R00837, EC 3.2.1.122, 3.2.1.93). Catalysed by trehalose-6-phosphate hydrolase: AB185_33320; maltose-6'-phosphate glucosidase: AB185_07415, AB185_17155.
alpha,alpha'-Trehalose 6-phosphate <=> alpha,alpha-Trehalose. alpha,alpha'-Trehalose 6-phosphate + H2O <=> alpha,alpha-Trehalose + Orthophosphate (R02778, EC 3.1.3.12). Catalysed by trehalose 6-phosphate phosphatase: AB185_17855.
UDP-glucose <=> Cellulose. UDP-glucose + Cellulose <=> UDP + Cellulose (R02889, EC 2.4.1.12). Catalysed by cellulose synthase (UDP-forming): bcsA (AB185_08475).
Cellobiose <=> D-Glucose. Cellobiose + H2O <=> 2 D-Glucose (R00306, EC 3.2.1.21). Catalysed by beta-glucosidase: AB185_16375, AB185_18390, AB185_23825.
Cellodextrin <=> Cellobiose. Cellodextrin + (n-2) H2O <=> (n-2) D-Glucose + Cellobiose (R02887, EC 3.2.1.21). Catalysed by beta-glucosidase: AB185_16375, AB185_18390, AB185_23825.
beta-D-Glucoside <=> D-Glucose. beta-D-Glucoside + H2O <=> D-Glucose + ROH (R03527, EC 3.2.1.21). Catalysed by beta-glucosidase: AB185_16375, AB185_18390, AB185_23825.
D-Glucarate <=> 5-Dehydro-4-deoxy-D-glucarate. D-Glucarate <=> 5-Dehydro-4-deoxy-D-glucarate + H2O (R02752, EC 4.2.1.40). Catalysed by glucarate dehydratase: gudD (AB185_12785).
5-Dehydro-4-deoxy-D-glucarate <=> 2-Hydroxy-3-oxopropanoate. 5-Dehydro-4-deoxy-D-glucarate <=> Pyruvate + 2-Hydroxy-3-oxopropanoate (R02754, EC 4.1.2.20). Catalysed by 2-dehydro-3-deoxyglucarate aldolase: AB185_10330.
D-Glucarate <=> 2-Dehydro-3-deoxy-D-glucarate. D-Glucarate <=> 2-Dehydro-3-deoxy-D-glucarate + H2O (R08056, EC 4.2.1.40). Catalysed by glucarate dehydratase: gudD.
L-Gulonate <=> D-Fructuronate. L-Gulonate + NAD+ <=> D-Fructuronate + NADH + H+ (R10848, EC 1.1.1.380). Catalysed by L-gulonate 5-dehydrogenase: AB185_20330.
3-Dehydro-L-gulonate <=> (4R,5S)-4,5,6-Trihydroxy-2,3-dioxohexanoate. 3-Dehydro-L-gulonate + NAD+ <=> (4R,5S)-4,5,6-Trihydroxy-2,3-dioxohexanoate + NADH + H+ (R02637, EC 1.1.1.130). Catalysed by 3-dehydro-L-gulonate 2-dehydrogenase: AB185_08195.
3-Dehydro-L-gulonate <=> (4R,5S)-4,5,6-Trihydroxy-2,3-dioxohexanoate. 3-Dehydro-L-gulonate + NADP+ <=> (4R,5S)-4,5,6-Trihydroxy-2,3-dioxohexanoate + NADPH + H+ (R02639, EC 1.1.1.130). Catalysed by 3-dehydro-L-gulonate 2-dehydrogenase: AB185_08195.
3-Dehydro-L-gulonate <=> 3-Dehydro-L-gulonate 6-phosphate. 3-Dehydro-L-gulonate + ATP <=> 3-Dehydro-L-gulonate 6-phosphate + ADP (R07127, EC 2.7.1.53). Catalysed by L-xylulokinase: AB185_08175, AB185_20930.
L-Xylulose <=> L-Xylulose 5-phosphate. ATP + L-Xylulose <=> ADP + L-Xylulose 5-phosphate (R01901, EC 2.7.1.53). Catalysed by L-xylulokinase: AB185_08175, AB185_20930.
L-Xylulose <=> L-Xylulose 1-phosphate. ATP + L-Xylulose <=> ADP + L-Xylulose 1-phosphate (R01902, EC 2.7.1.5). Catalysed by rhamnulokinase: AB185_06595.
L-Xylulose 1-phosphate <=> Glycolaldehyde. L-Xylulose 1-phosphate <=> Glycerone phosphate + Glycolaldehyde (R01785, EC 4.1.2.19). Catalysed by rhamnulose-1-phosphate aldolase: AB185_06605.
L-Arabinose <=> L-Ribulose (R01761, EC 5.3.1.4). Catalysed by L-arabinose isomerase: AB185_31685.
O-Succinyl-L-homoserine <=> 2-Oxobutanoate. O-Succinyl-L-homoserine + H2O <=> 2-Oxobutanoate + Succinate + Ammonia (R00999, EC 2.5.1.48). Catalysed by cystathionine gamma-synthase: AB185_06495.
O-Succinyl-L-homoserine <=> L-Homocysteine. O-Succinyl-L-homoserine + Hydrogen sulfide <=> L-Homocysteine + Succinate (R01288, EC 2.5.1.48). Catalysed by cystathionine gamma-synthase: AB185_06495.
Toluate <=> cis-1,2-Dihydroxy-4-methylcyclohexa-3,5-diene-1-carboxylate. Toluate + Oxygen + NADPH + H+ <=> cis-1,2-Dihydroxy-4-methylcyclohexa-3,5-diene-1-carboxylate + NADP+ (R05291, EC 1.14.12.-). Catalysed by benzoate/toluate 1,2-dioxygenase subunit alpha: AB185_22220; benzoate/toluate 1,2-dioxygenase subunit beta: AB185_22225; benzoate/toluate 1,2-dioxygenase reductase component: AB185_22230.
cis-1,2-Dihydroxy-4-methylcyclohexa-3,5-diene-1-carboxylate <=> 4-Methylcatechol. cis-1,2-Dihydroxy-4-methylcyclohexa-3,5-diene-1-carboxylate + NADP+ <=> 4-Methylcatechol + CO2 + NADPH + H+ (R05293, EC 1.3.1.67). Catalysed by dihydroxycyclohexadiene carboxylate dehydrogenase: benD.
Indolepyruvate <=> Indole-3-acetaldehyde. Indolepyruvate <=> Indole-3-acetaldehyde + CO2 (R01974, EC 4.1.1.74). Catalysed by indolepyruvate decarboxylase: AB185_15375.
(Indol-3-yl)acetamide <=> Indole-3-acetate. (Indol-3-yl)acetamide + H2O <=> Indole-3-acetate + Ammonia (R03096, EC 3.5.1.4). Catalysed by amidase: AB185_22745, AB185_28430, AB185_32610.
(Indol-3-yl)acetamide <=> 3-Indoleacetonitrile. (Indol-3-yl)acetamide <=> 3-Indoleacetonitrile + H2O (R04020, EC 4.2.1.84). Catalysed by nitrile hydratase subunit alpha: AB185_22740; nitrile hydratase subunit beta: AB185_22735.
Phenylacetyl-CoA <=> Phenylacetic acid. Phenylacetyl-CoA + H2O <=> Phenylacetic acid + CoA (R09840, EC 3.1.2.-). Catalysed by acyl-CoA thioesterase: AB185_21660.
3-Oxoadipyl-CoA <=> 3-Oxoadipate. Succinyl-CoA + 3-Oxoadipate <=> Succinate + 3-Oxoadipyl-CoA (R02990, EC 2.8.3.6). Catalysed by 3-oxoadipate CoA-transferase, alpha subunit: AB185_20090; 3-oxoadipate CoA-transferase, beta subunit: AB185_20095.
3,4-Dihydroxyphenylacetaldehyde <=> 3,4-Dihydroxyphenylacetate. 3,4-Dihydroxyphenylacetaldehyde + NAD+ + H2O <=> 3,4-Dihydroxyphenylacetate + NADH + H+ (R03300, EC 1.2.1.39). Catalysed by phenylacetaldehyde dehydrogenase: AB185_21375.
3-Hydroxyanthranilate <=> Cinnavalininate. 2 3-Hydroxyanthranilate + 4 Oxygen <=> Cinnavalininate + 2 Superoxide + 2 Hydrogen peroxide + 2 H+ (R02670, EC 1.11.1.21, 1.11.1.6). Catalysed by catalase: AB185_15895, katE (AB185_23975); catalase-peroxidase: AB185_22430.
Nicotinate D-ribonucleotide <=> Nicotinate. Nicotinate D-ribonucleotide + Diphosphate + ADP + Orthophosphate <=> Nicotinate + 5-Phospho-alpha-D-ribose 1-diphosphate + ATP + H2O + H+ (R01724, EC 6.3.4.21). Catalysed by nicotinate phosphoribosyltransferase: AB185_26340.
Nicotinate <=> Nicotinamide. Nicotinamide + H2O <=> Nicotinate + Ammonia (R01268, EC 3.5.1.19). Catalysed by nicotinamidase/pyrazinamidase: AB185_24150.
Nicotinate D-ribonucleotide <=> Deamino-NAD+. Deamino-NAD+ + H2O <=> AMP + Nicotinate D-ribonucleotide (R03004, EC 3.6.1.22, 3.6.1.9). Catalysed by NAD+ diphosphatase: nudC (AB185_05725); nucleoside triphosphate diphosphatase: mazG.
Nicotinate D-ribonucleotide <=> Nicotinate D-ribonucleoside. Nicotinate D-ribonucleotide + H2O <=> Nicotinate D-ribonucleoside + Orthophosphate (R03346, EC 3.1.3.5). Catalysed by 5'-nucleotidase: AB185_27800; 5'/3'-nucleotidase: surE, AB185_32800; 5'-nucleotidase / UDP-sugar diphosphatase: ushA.
Nicotinate D-ribonucleoside <=> Nicotinate. Nicotinate D-ribonucleoside + Orthophosphate <=> Nicotinate + alpha-D-Ribose 1-phosphate + H+ (R02295, EC 2.4.2.1). Catalysed by purine-nucleoside phosphorylase: AB185_15290; purine-nucleoside phosphorylase: deoD.
NAD+ <=> NADP+. ATP + NAD+ <=> ADP + NADP+ (R00104, EC 2.7.1.23). Catalysed by NAD+ kinase: ppnK (AB185_14220).
NAD+ <=> NADP+. NADPH + NAD+ <=> NADP+ + NADH (R00112, EC 1.6.1.1). Catalysed by NAD(P) transhydrogenase: AB185_06410.
NAD+ <=> Nicotinamide. NAD+ + Histone N6-acetyl-L-lysine + H2O <=> Nicotinamide + Histone-L-lysine + O-Acetyl-ADP-ribose + H+ (R10633, EC 2.3.1.286). Catalysed by NAD-dependent protein deacetylase/lipoamidase: AB185_24700.
NAD+ <=> Nicotinamide. NAD+ + Protein N6-acetyl-L-lysine + H2O <=> Nicotinamide + Protein lysine + O-Acetyl-ADP-ribose + H+ (R10634, EC 2.3.1.286). Catalysed by NAD-dependent protein deacetylase/lipoamidase: AB185_24700.
NAD+ <=> NADP+. NADPH + NAD+ + H+ <=> NADP+ + NADH + H+ (R13176, EC 7.1.1.1). Catalysed by proton-translocating NAD(P)+ transhydrogenase subunit alpha: pntA (AB185_20030); proton-translocating NAD(P)+ transhydrogenase subunit beta: pntB (AB185_20035).
dGDP <=> dGTP. dGTP + Pyruvate <=> dGDP + Phosphoenolpyruvate (R01858, EC 2.7.1.40). Catalysed by pyruvate kinase: AB185_17975, AB185_19120.
dGDP <=> dGMP. ATP + dGMP <=> ADP + dGDP (R02090, EC 2.7.4.8). Catalysed by guanylate kinase: gmk.
dCDP <=> dCMP. ATP + dCMP <=> ADP + dCDP (R01665, EC 2.7.4.25). Catalysed by CMP/dCMP kinase: cmk.
L-Galactonate <=> D-Tagaturonate. L-Galactonate + NAD+ <=> D-Tagaturonate + NADH + H+ (R12146, EC 1.1.1.414). Catalysed by L-galactonate 5-dehydrogenase: AB185_32340.
L-Alanine <=> D-Alanine (R00401, EC 5.1.1.1). Catalysed by alanine racemase: AB185_18355, alr (AB185_34525).
(1R,6S)-1,6-Dihydroxycyclohexa-2,4-diene-1-carboxylate <=> Benzoate. Benzoate + NADPH + H+ + Oxygen <=> (1R,6S)-1,6-Dihydroxycyclohexa-2,4-diene-1-carboxylate + NADP+ (R05622, EC 1.14.12.10). Catalysed by benzoate/toluate 1,2-dioxygenase subunit alpha: AB185_22220; benzoate/toluate 1,2-dioxygenase subunit beta: AB185_22225; benzoate/toluate 1,2-dioxygenase reductase component: AB185_22230.
Formate <=> CO2. Formate + NAD+ <=> H+ + CO2 + NADH (R00519, EC 1.17.1.9). Catalysed by formate dehydrogenase major subunit: AB185_06880, AB185_06885; formate dehydrogenase iron-sulfur subunit: AB185_06890; formate dehydrogenase subunit gamma: AB185_06895.
L-Citrulline <=> L-Arginine. L-Arginine + H2O <=> L-Citrulline + Ammonia (R00552, EC 3.5.3.6). Catalysed by arginine deiminase: AB185_21355.
4-Guanidinobutanamide <=> 4-Guanidinobutanoate. 4-Guanidinobutanamide + H2O <=> 4-Guanidinobutanoate + Ammonia (R03180, EC 3.5.1.4). Catalysed by amidase: AB185_22745, AB185_28430, AB185_32610.
4-Guanidinobutanoate <=> 4-Aminobutanoate. 4-Guanidinobutanoate + H2O <=> 4-Aminobutanoate + Urea (R01990, EC 3.5.3.7). Catalysed by guanidinobutyrase: AB185_13735.
L-Arginine <=> D-Arginine (R00567, EC 5.1.1.10). Catalysed by amino-acid racemase: AB185_12230.
Indole <=> L-Tryptophan. L-Tryptophan + H2O <=> Indole + Pyruvate + Ammonia (R00673, EC 4.1.99.1). Catalysed by tryptophanase: tnaA (AB185_32730).
Indole <=> L-Tryptophan. L-Serine + Indole <=> L-Tryptophan + H2O (R00674, EC 4.2.1.20). Catalysed by tryptophan synthase alpha chain: AB185_23870; tryptophan synthase beta chain: AB185_23865.
3-Dehydroshikimate <=> Shikimate. Shikimate + PQQ <=> 3-Dehydroshikimate + PQQH2 (R02415, EC 1.1.5.8). Catalysed by quinate dehydrogenase (quinone): AB185_19520, AB185_21800.
Pyridoxal phosphate <=> Pyridoxamine phosphate. Pyridoxamine phosphate + H2O + Oxygen <=> Pyridoxal phosphate + Ammonia + Hydrogen peroxide (R00277, EC 1.4.3.5). Catalysed by pyridoxamine 5'-phosphate oxidase: AB185_19830.
Pyridoxamine phosphate <=> Pyridoxamine. ATP + Pyridoxamine <=> ADP + Pyridoxamine phosphate (R02493, EC 2.7.1.35). Catalysed by pyridoxine kinase: pdxK, AB185_19840.
D-Glucono-1,5-lactone <=> D-Glucose. D-Glucose + Ubiquinone <=> D-Glucono-1,5-lactone + Ubiquinol (R06620, EC 1.1.5.2). Catalysed by quinoprotein glucose dehydrogenase: AB185_31305.
D-Gluconic acid <=> 6-Phospho-D-gluconate. ATP + D-Gluconic acid <=> ADP + 6-Phospho-D-gluconate (R01737, EC 2.7.1.12). Catalysed by gluconokinase: gntK (AB185_09015).
2-Dehydro-3-deoxy-D-gluconate <=> (4S)-4,6-Dihydroxy-2,5-dioxohexanoate. 2-Dehydro-3-deoxy-D-gluconate + NAD+ <=> (4S)-4,6-Dihydroxy-2,5-dioxohexanoate + NADH + H+ (R01542, EC 1.1.1.127). Catalysed by 2-dehydro-3-deoxy-D-gluconate 5-dehydrogenase: AB185_12165, AB185_23955.
O-Phospho-L-serine <=> L-Cysteine. O-Phospho-L-serine + Hydrogen sulfide <=> L-Cysteine + Orthophosphate (R07274, EC 2.5.1.47). Catalysed by cysteine synthase: AB185_15255, AB185_29470.
Thiamine <=> 5-(2-Hydroxyethyl)-4-methylthiazole + 4-Amino-5-hydroxymethyl-2-methylpyrimidine. Thiamine + H2O <=> 4-Amino-5-hydroxymethyl-2-methylpyrimidine + 5-(2-Hydroxyethyl)-4-methylthiazole + H+ (R02133, EC 3.5.99.2). Catalysed by thiaminase (transcriptional activator TenA): AB185_22545, AB185_22890.
Thiamine <=> Thiamin monophosphate. ATP + Thiamine <=> ADP + Thiamin monophosphate (R02134, EC 2.7.1.89). Catalysed by thiamine kinase: thiK (AB185_24770).
4-Amino-5-aminomethyl-2-methylpyrimidine <=> 4-Amino-5-hydroxymethyl-2-methylpyrimidine. 4-Amino-5-aminomethyl-2-methylpyrimidine + H2O <=> 4-Amino-5-hydroxymethyl-2-methylpyrimidine + Ammonia (R09993, EC 3.5.99.2). Catalysed by thiaminase (transcriptional activator TenA): AB185_22545, AB185_22890.
Thymine <=> Thymidine. Thymidine + Orthophosphate <=> Thymine + 2-Deoxy-D-ribose 1-phosphate (R01570, EC 2.4.2.2, 2.4.2.4). Catalysed by thymidine phosphorylase: AB185_32150; purine/pyrimidine-nucleoside phosphorylase: AB185_29850.
Thymidine <=> dTMP. ATP + Thymidine <=> ADP + dTMP (R01567, EC 2.7.1.21). Catalysed by thymidine kinase: AB185_18840.
dTTP <=> dTMP. dTTP + H2O <=> dTMP + Diphosphate (R11323, EC 3.6.1.9, 3.6.1.-). Catalysed by nucleoside triphosphate diphosphatase: mazG; nucleoside triphosphate pyrophosphatase: AB185_09715.
dTMP <=> Thymine. dTMP + H2O <=> Thymine + 2-Deoxy-D-ribose 1-phosphate (R12956, EC 3.2.2.10). Catalysed by pyrimidine/purine-5'-nucleotide nucleosidase: AB185_12740.
Thymidine <=> dTMP. dTMP + H2O <=> Thymidine + Orthophosphate (R01569, EC 3.1.3.5, 3.1.3.89, 3.1.3.-). Catalysed by 5'-nucleotidase: AB185_27800; 5'/3'-nucleotidase: surE, AB185_32800; 5'-nucleotidase: AB185_13960; 5'-deoxynucleotidase: AB185_15705; pyrimidine 5'-nucleotidase: AB185_32185; 5'-nucleotidase / UDP-sugar diphosphatase: ushA.
7,8-Diaminononanoate <=> 8-Amino-7-(carboxyamino)nonanoate. 7,8-Diaminononanoate + CO2 <=> 8-Amino-7-(carboxyamino)nonanoate (R12933, EC 6.3.3.3). Catalysed by dethiobiotin synthetase: AB185_20270, bioD.
3-Hydroxypimeloyl-CoA <=> 3-Oxopimeloyl-CoA. 3-Hydroxypimeloyl-CoA + NAD+ <=> 3-Oxopimeloyl-CoA + NADH + H+ (R05305, EC 1.1.1.35). Catalysed by 3-hydroxyacyl-CoA dehydrogenase / enoyl-CoA hydratase / 3-hydroxybutyryl-CoA epimerase: fadJ; 3-hydroxyacyl-CoA dehydrogenase / enoyl-CoA hydratase / 3-hydroxybutyryl-CoA epimerase / enoyl-CoA isomerase: fadB.
3-Oxopimeloyl-CoA <=> Glutaryl-CoA. 3-Oxopimeloyl-CoA + CoA <=> Glutaryl-CoA + Acetyl-CoA (R05586, EC 2.3.1.16). Catalysed by acetyl-CoA acyltransferase: fadA, fadI.
Biotin <=> Biotinyl-5'-AMP. ATP + Biotin <=> Diphosphate + Biotinyl-5'-AMP (R01074, EC 6.3.4.15). Catalysed by BirA family transcriptional regulator, biotin operon repressor / biotin---[acetyl-CoA-carboxylase] ligase: AB185_05855.
Biotinyl-5'-AMP <=> Holo-[carboxylase]. Biotinyl-5'-AMP + Apo-[carboxylase] <=> AMP + Holo-[carboxylase] (R05145, EC 6.3.4.15). Catalysed by BirA family transcriptional regulator, biotin operon repressor / biotin---[acetyl-CoA-carboxylase] ligase: AB185_05855.
(S)-Allantoin <=> (R)(-)-Allantoin (R03925, EC 5.1.99.3). Catalysed by allantoin racemase: AB185_25365.
Allantoate <=> (S)-Ureidoglycine. Allantoate + H2O <=> (S)-Ureidoglycine + Ammonia + CO2 (R02423, EC 3.5.3.9). Catalysed by allantoate deiminase: AB185_25305, AB185_29055.
(S)-Ureidoglycine <=> (S)-Ureidoglycolate. (S)-Ureidoglycine + H2O <=> (S)-Ureidoglycolate + Ammonia (R05554, EC 3.5.3.26). Catalysed by (S)-ureidoglycine aminohydrolase: AB185_29060.
(S)-Ureidoglycolate <=> Urea. (S)-Ureidoglycolate <=> Glyoxylate + Urea (R00776, EC 4.3.2.3). Catalysed by ureidoglycolate lyase: AB185_29110.
Urea <=> Urea-1-carboxylate. ATP + Urea + HCO3- <=> ADP + Orthophosphate + Urea-1-carboxylate (R00774, EC 6.3.4.6). Catalysed by urea/guanidine carboxylase: AB185_22490.
Urea-1-carboxylate <=> CO2. Urea-1-carboxylate + H2O <=> 2 CO2 + 2 Ammonia (R00005, EC 3.5.1.54). Catalysed by allophanate hydrolase: AB185_22495.
Urea <=> HCO3-. Urea + 2 H2O <=> HCO3- + 2 Ammonia (R13420, EC 3.5.1.5). Catalysed by urease subunit alpha: ureC (AB185_10690); urease subunit beta: ureB (AB185_10695); urease subunit gamma: ureA (AB185_10700).
HCO3- <=> CO2. HCO3- + H+ <=> CO2 + H2O (R10092, EC 4.2.1.1). Catalysed by carbonic anhydrase: AB185_19590, AB185_31295; carbonic anhydrase: AB185_09645.
(S)-Ureidoglycolate <=> Oxalureate. (S)-Ureidoglycolate + NAD+ <=> Oxalureate + NADH + H+ (R02935, EC 1.1.1.350). Catalysed by ureidoglycolate dehydrogenase (NAD+): AB185_29050.
(S)-Ureidoglycolate <=> Oxalureate. (S)-Ureidoglycolate + NADP+ <=> Oxalureate + NADPH + H+ (R02936, EC 1.1.1.154). Catalysed by ureidoglycolate dehydrogenase (NAD+): AB185_29050.
(S)-Ureidoglycine <=> Glycine. (S)-Ureidoglycine + Glyoxylate <=> Glycine + Oxalureate (R10908, EC 2.6.1.112). Catalysed by (S)-ureidoglycine---glyoxylate transaminase: AB185_25310.
Starch <=> Dextrin. Starch <=> Dextrin + Maltose (R02112, EC 3.2.1.1). Catalysed by alpha-amylase: malS (AB185_08215), AB185_17495; maltose alpha-D-glucosyltransferase / alpha-amylase: AB185_19655.
Maltodextrin <=> Maltose. Maltodextrin + H2O <=> Maltose (R11262, EC 3.2.1.1). Catalysed by alpha-amylase: malS, AB185_17495; maltose alpha-D-glucosyltransferase / alpha-amylase: AB185_19655.
Maltose <=> D-Glucose. Maltose + H2O <=> 2 D-Glucose (R00028, EC 3.2.1.20). Catalysed by alpha-glucosidase: AB185_19625, AB185_26930, AB185_29800.
Maltose <=> alpha,alpha-Trehalose (R01557, EC 5.4.99.16). Catalysed by maltose alpha-D-glucosyltransferase / alpha-amylase: AB185_19655.
Maltose <=> D-Glucose. Amylose + n D-Glucose <=> n Maltose (R05196, EC 2.4.1.25). Catalysed by 4-alpha-glucanotransferase: malQ.
Tetrahydrobiopterin <=> 7,8-Dihydrobiopterin. Tetrahydrobiopterin + NADP+ <=> 7,8-Dihydrobiopterin + NADPH + H+ (R11765, EC 1.5.1.3). Catalysed by dihydrofolate reductase: folA.
O-Acetyl-L-serine <=> S-Sulfo-L-cysteine. O-Acetyl-L-serine + Thiosulfate <=> S-Sulfo-L-cysteine + Acetate (R03132, EC 2.5.1.144). Catalysed by S-sulfo-L-cysteine synthase (O-acetyl-L-serine-dependent): cysM (AB185_15205).
Naringenin <=> Naringenin 7-O-beta-D-glucoside. Naringenin 7-O-beta-D-glucoside + H2O <=> Naringenin + beta-D-Glucose (R13081, EC 3.2.1.21). Catalysed by beta-glucosidase: AB185_16375, AB185_18390, AB185_23825.
N-Acetylneuraminate <=> N-Acetyl-D-mannosamine. N-Acetylneuraminate <=> N-Acetyl-D-mannosamine + Pyruvate (R01811, EC 4.1.3.3). Catalysed by N-acetylneuraminate lyase: AB185_07270, AB185_32840.
Tyramine <=> 4-Hydroxyphenylacetaldehyde. Tyramine + H2O + Oxygen <=> 4-Hydroxyphenylacetaldehyde + Ammonia + Hydrogen peroxide (R02382, EC 1.4.3.21). Catalysed by primary-amine oxidase: tynA.
L-2,4-Diaminobutanoate <=> 1,3-Diaminopropane. L-2,4-Diaminobutanoate <=> 1,3-Diaminopropane + CO2 (R07650, EC 4.1.1.86). Catalysed by L-2,4-diaminobutyrate decarboxylase: AB185_22520.
1,3-Diaminopropane <=> 3-Aminopropanal. 1,3-Diaminopropane + Oxygen + H2O <=> 3-Aminopropanal + Ammonia + Hydrogen peroxide (R03139, EC 1.4.3.21). Catalysed by primary-amine oxidase: tynA.
(S)-4-Hydroxymandelonitrile <=> Dhurrin. Dhurrin + H2O <=> (S)-4-Hydroxymandelonitrile + beta-D-Glucose (R10035, EC 3.2.1.21). Catalysed by beta-glucosidase: AB185_16375, AB185_18390, AB185_23825.
Reduced FMN <=> FMN. Reduced FMN + NADP+ <=> FMN + NADPH + H+ (R05706, EC 1.5.1.38). Catalysed by FMN reductase: AB185_25975.
Reduced FMN <=> Prenylated FMNH2. Dimethylallyl phosphate + Reduced FMN <=> Prenylated FMNH2 + Orthophosphate (R11225, EC 2.5.1.129). Catalysed by flavin prenyltransferase: AB185_12955, AB185_15570.
2-Hydroxyhepta-2,4-dienedioate <=> 2,4-Dihydroxyhept-2-enedioate. 2-Hydroxyhepta-2,4-dienedioate + H2O <=> 2,4-Dihydroxyhept-2-enedioate (R06897, EC 4.2.1.-). Catalysed by 2-oxo-hept-3-ene-1,7-dioate hydratase: AB185_32430.
2-Oxohept-3-enedioate <=> 2,4-Dihydroxyhept-2-enedioate. 2-Oxohept-3-enedioate + H2O <=> 2,4-Dihydroxyhept-2-enedioate (R04132, EC 4.2.1.-). Catalysed by 2-oxo-hept-3-ene-1,7-dioate hydratase: AB185_32430.
L-Ribulose 5-phosphate <=> L-Ribulose. ATP + L-Ribulose <=> ADP + L-Ribulose 5-phosphate (R02439, EC 2.7.1.16). Catalysed by L-ribulokinase: AB185_31680.
S-(Hydroxymethyl)glutathione <=> S-Formylglutathione. S-(Hydroxymethyl)glutathione + NAD+ <=> S-Formylglutathione + NADH + H+ (R06983, EC 1.1.1.284). Catalysed by S-(hydroxymethyl)glutathione dehydrogenase / alcohol dehydrogenase: AB185_04470, AB185_21790.
S-Formylglutathione <=> Formate. S-Formylglutathione + H2O <=> Formate + Glutathione (R00527, EC 3.1.2.12). Catalysed by S-formylglutathione hydrolase: AB185_04460, AB185_16230.
Molybdoenzyme molybdenum cofactor <=> Guanylyl molybdenum cofactor. Molybdoenzyme molybdenum cofactor + GTP <=> Guanylyl molybdenum cofactor + Diphosphate (R11581, EC 2.7.7.77). Catalysed by molybdenum cofactor guanylyltransferase: mobA (AB185_06990).
Molybdoenzyme molybdenum cofactor <=> Cytidylyl molybdenum cofactor. Molybdoenzyme molybdenum cofactor + CTP <=> Cytidylyl molybdenum cofactor + Diphosphate (R11582, EC 2.7.7.76). Catalysed by molybdenum cofactor cytidylyltransferase: AB185_18535.
Ureidoacrylate <=> Aminoacrylate. Ureidoacrylate + H2O <=> Aminoacrylate + Carbamate (R09980, EC 3.5.1.110). Catalysed by ureidoacrylate peracid hydrolase: AB185_25135.
Dopamine <=> 3,4-Dihydroxyphenylacetaldehyde. Dopamine + H2O + Oxygen <=> 3,4-Dihydroxyphenylacetaldehyde + Ammonia + Hydrogen peroxide (R04300, EC 1.4.3.21). Catalysed by primary-amine oxidase: tynA.
5-Oxoproline <=> L-Glutamate. ATP + 5-Oxoproline + 2 H2O <=> ADP + Orthophosphate + L-Glutamate (R00251, EC 3.5.2.9). Catalysed by 5-oxoprolinase (ATP-hydrolysing) subunit A: AB185_27605; 5-oxoprolinase (ATP-hydrolysing) subunit B: AB185_27615; 5-oxoprolinase (ATP-hydrolysing) subunit C: AB185_27610.
Propanoate <=> Propanoyl-CoA. ATP + Propanoate + CoA <=> AMP + Diphosphate + Propanoyl-CoA (R00925, EC 6.2.1.1). Catalysed by acetyl-CoA synthetase: AB185_34360.
Propanoate <=> Propanoyl-CoA. Acetyl-CoA + Propanoate <=> Acetate + Propanoyl-CoA (R00928, EC 2.8.3.1). Catalysed by propionate CoA-transferase: AB185_11895.
Propanoate <=> Propanoyl phosphate. ATP + Propanoate <=> ADP + Propanoyl phosphate (R01353, EC 2.7.2.1, 2.7.2.15). Catalysed by acetate kinase: AB185_15680; propionate kinase: AB185_12410.
D-Galactosamine 6-phosphate <=> D-Tagatose 6-phosphate. D-Galactosamine 6-phosphate + H2O <=> D-Tagatose 6-phosphate + Ammonia (R08365, EC 3.5.99.-). Catalysed by D-galactosamine 6-phosphate deaminase/isomerase: AB185_10280.
D-Tagatose 6-phosphate <=> D-Tagatose 1,6-bisphosphate. D-Tagatose 6-phosphate + ATP <=> D-Tagatose 1,6-bisphosphate + ADP (R03236, EC 2.7.1.11). Catalysed by 6-phosphofructokinase 1: AB185_06545, AB185_06825; 6-phosphofructokinase 2: AB185_18925.
D-Tagatose 1,6-bisphosphate <=> D-Glyceraldehyde 3-phosphate. D-Tagatose 1,6-bisphosphate <=> Glycerone phosphate + D-Glyceraldehyde 3-phosphate (R01069, EC 4.1.2.40). Catalysed by tagatose 1,6-diphosphate aldolase GatY/KbaY: kbaY (AB185_10275); D-tagatose-1,6-bisphosphate aldolase subunit GatZ/KbaZ: AB185_10310.
D-Tagatose 6-phosphate <=> D-Tagatose 1,6-bisphosphate. CTP + D-Tagatose 6-phosphate <=> CDP + D-Tagatose 1,6-bisphosphate (R03237, EC 2.7.1.11). Catalysed by 6-phosphofructokinase 1: AB185_06545, AB185_06825; 6-phosphofructokinase 2: AB185_18925.
D-Tagatose 6-phosphate <=> D-Tagatose 1,6-bisphosphate. UTP + D-Tagatose 6-phosphate <=> UDP + D-Tagatose 1,6-bisphosphate (R03238, EC 2.7.1.11). Catalysed by 6-phosphofructokinase 1: AB185_06545, AB185_06825; 6-phosphofructokinase 2: AB185_18925.
D-Tagatose 6-phosphate <=> D-Tagatose 1,6-bisphosphate. ITP + D-Tagatose 6-phosphate <=> IDP + D-Tagatose 1,6-bisphosphate (R03239, EC 2.7.1.11). Catalysed by 6-phosphofructokinase 1: AB185_06545, AB185_06825; 6-phosphofructokinase 2: AB185_18925.
myo-Inositol 4-phosphate <=> myo-Inositol. myo-Inositol 4-phosphate + H2O <=> myo-Inositol + Orthophosphate (R01186, EC 3.1.3.25). Catalysed by myo-inositol-1(or 4)-monophosphatase: AB185_14590, AB185_28140.
Glycerone <=> Glycerone phosphate. Phosphoenolpyruvate + Glycerone <=> Pyruvate + Glycerone phosphate (R01012, EC 2.7.1.121). Catalysed by phosphoenolpyruvate---glycerone phosphotransferase subunit DhaK: AB185_10610; phosphoenolpyruvate---glycerone phosphotransferase subunit DhaL: AB185_10605; phosphoenolpyruvate---glycerone phosphotransferase subunit DhaM: AB185_10600.
